Vitamin B6 metabolism in Lactobacillus agilis DSM 20509
Subsystem of AGORA2 Lactobacillus agilis DSM 20509, a genome-scale metabolic model of Lactobacillus agilis DSM 20509, version 2.01. It holds 10 reactions and 6 genes.
Reactions are grouped by the subsystem they have in other AGORA2 strains.

reaction | equation | compartment | EC | gene rule | PMID
E4PD: Erythrose 4-phosphate dehydrogenase | D-Erythrose 4-phosphate + Water + Nicotinamide adenine dinucleotide <=> 4-Phospho-D-erythronate + 2 proton + Nicotinamide adenine dinucleotide - reduced | cytoplasm | 1.2.1.72 | FC14_RS07705 | -
PLPS: Pyridoxine biosynthesis glutamine amidotransferase | Glyceraldehyde 3-phosphate + L-glutamine + D-ribulose 5-phosphate(2-) => L-glutamate + 3 Water + proton + hydrogenphosphate + Pyridoxal 5-phosphate | cytoplasm | 2.4.2.- | - | -
OHPBAT: O-Phospho-4-hydroxy-L-threonine:2-oxoglutarate aminotransferase | L-glutamate + 2-Oxo-3-hydroxy-4-phosphobutanoate <=> 2-Oxoglutarate + O-Phospho-4-hydroxy-L-threonine | cytoplasm | 2.6.1.52 | FC14_RS04825 | -
4HTHRS: 4-Hydroxy-L-threonine synthase | Water + O-Phospho-4-hydroxy-L-threonine => 4-Hydroxy-L-threonine + hydrogenphosphate | cytoplasm | 4.2.3.1 | FC14_RS06325 | -
PYDAMK: Pyridoxamine Kinase | ATP + Pyridoxamine => ADP + proton + Pyridoxamine 5-phosphate | cytoplasm | 2.7.1.35 | FC14_RS05110 or FC14_RS03135 | -
PYAM5POr: Pyridoxamine 5-Phosphate Oxidase | Water + O2 + Pyridoxamine 5-phosphate => Hydrogen peroxide + Ammonium + Pyridoxal 5-phosphate | cytoplasm | 1.4.3.5 | FC14_RS02400 | -
PYDXK: Pyridoxal Kinase | ATP + Pyridoxal => ADP + proton + Pyridoxal 5-phosphate | cytoplasm | 2.7.1.35 | FC14_RS05110 or FC14_RS03135 | -
PYDXNK: Pyridoxine Kinase | ATP + Pyridoxine => ADP + proton + Pyridoxine 5-phosphate | cytoplasm | 2.7.1.35 | FC14_RS05110 or FC14_RS03135 | -
PDX5PO: Pyridoxine 5-Phosphate Oxidase | O2 + Pyridoxine 5-phosphate => Hydrogen peroxide + Pyridoxal 5-phosphate | cytoplasm | 1.4.3.5 | FC14_RS02400 | -
PDX5PO2: pyridoxine 5-phosphate oxidase (anaerboic | Nicotinamide adenine dinucleotide + Pyridoxine 5-phosphate => proton + Nicotinamide adenine dinucleotide - reduced + Pyridoxal 5-phosphate | cytoplasm | 1.4.3.5 | - | -